Xylene degradation - Pseudomonas sp. HLS-6
KEGG pathway pshl00622
Organism: Pseudomonas sp. HLS-6
The steps and any description are KEGG's general ones. This genome's genes are matched to them by orthology.
Only part of this genome's gene assignments is listed here.
Class: Metabolism > Xenobiotics biodegradation and metabolism

Reactions
- Toluate => cis-1,2-Dihydroxy-4-methylcyclohexa-3,5-diene-1-carboxylate. Toluate + Oxygen + NADH + H+ <=> cis-1,2-Dihydroxy-4-methylcyclohexa-3,5-diene-1-carboxylate + NAD+ (R05290, EC 1.14.12.-). Catalysed by benzoate/toluate 1,2-dioxygenase subunit beta: benB (CS390_24465).
- o-Toluate => 1,2-Dihydroxy-6-methylcyclohexa-3,5-dienecarboxylate. o-Toluate + Oxygen + NADH + H+ <=> 1,2-Dihydroxy-6-methylcyclohexa-3,5-dienecarboxylate + NAD+ (R05428, EC 1.14.12.-). Catalysed by benzoate/toluate 1,2-dioxygenase subunit beta: benB.
- m-Methylbenzoate => 1,6-Dihydroxy-5-methylcyclohexa-2,4-dienecarboxylate. m-Methylbenzoate + NADH + Oxygen + H+ <=> 1,6-Dihydroxy-5-methylcyclohexa-2,4-dienecarboxylate + NAD+ (R05665, EC 1.14.12.-). Catalysed by benzoate/toluate 1,2-dioxygenase subunit beta: benB.
- Toluate => cis-1,2-Dihydroxy-4-methylcyclohexa-3,5-diene-1-carboxylate. Toluate + Oxygen + NADPH + H+ <=> cis-1,2-Dihydroxy-4-methylcyclohexa-3,5-diene-1-carboxylate + NADP+ (R05291, EC 1.14.12.-). Catalysed by benzoate/toluate 1,2-dioxygenase subunit beta: benB.
